Styrene degradation - Listeria monocytogenes NE dc2014
KEGG pathway lmok00643
Organism: Listeria monocytogenes NE dc2014 (Prokaryotes > Bacteria > Bacilli > Listeria)
Genes are placed on KEGG's reference pathway by orthology. The organism may not use every step.
Class: Metabolism > Xenobiotics biodegradation and metabolism

## Reactions
Lactoyl-CoA => (S)-Lactate. Lactoyl-CoA + Acetate <=> (S)-Lactate + Acetyl-CoA (R05508, EC 2.8.3.1). Catalysed by propionate CoA-transferase: CQ02_11275.
3-Vinylcatechol => 2-Hydroxy-6-oxoocta-2,4,7-trienoate. 3-Vinylcatechol + Oxygen <=> 2-Hydroxy-6-oxoocta-2,4,7-trienoate (R05404, EC 1.13.11.2). Catalysed by catechol 2,3-dioxygenase: CQ02_03470.
